One subsystem of AGORA2 Helicobacter pylori Hp A 17, a genome-scale metabolic model of Helicobacter pylori Hp A 17, version 2.01: 4 reactions and 1 gene.
Reactions are grouped by the subsystem they have in other AGORA2 strains.

- CMP-N-acetyl-beta-neuraminate(2-) + ganglioside GM1 <-> CMP + GD1b + H+ in the cytoplasm. GD1b synthase, encoded by AYS14_RS04820.
- N-Acetyl-D-galactosaminyl-1,4-beta-N-acetylneuraminyl-2,3-alpha-D- galactosyl-1,4-beta-D-glucosylceramide + CMP-N-acetyl-beta-neuraminate(2-) <-> CMP + GD2 + H+ in the cytoplasm. GD2 synthase, encoded by AYS14_RS04820.
- CMP-N-acetyl-beta-neuraminate(2-) + GT1a <-> CMP + GQ1 + H+ in the cytoplasm. GQ1 synthase, encoded by AYS14_RS04820.
- CMP-N-acetyl-beta-neuraminate(2-) + N-acetylneuraminosyl-D-galactosyl-N-acetyl-D-galactosaminyl-(N-acetylneuraminosyl)-D-galactosyl-D-glucosylceramide dianion <-> CMP + GT1b + H+ in the cytoplasm. GT1b synthase, encoded by AYS14_RS04820.

Subsystem: O-glycan degradation